A KEGG organism pathway
Organism: Campylobacter jejuni subsp. jejuni MTVDSCj20 (Prokaryotes > Bacteria > Campylobacterota > Campylobacter)
Derived from the reference map by orthology, which does not show that the pathway is active here.

[Genes]
  MTVDSCj20_0816: short-chain dehydrogenase/reductase [K00076; EC 1.1.1.159]

Name of this pathway: Secondary bile acid biosynthesis - Campylobacter jejuni subsp. jejuni MTVDSCj20
KEGG pathway cjv00121
Class: Metabolism > Lipid metabolism
